170187.11 (emmamglass/Bacterial_Pathogens_GENRE_Database): Galactose metabolism
Organism: Streptococcus pneumoniae TIGR4
28 reactions and 47 genes.
The model file names no subsystems; reactions are grouped by the subsystem or pathway that their identifiers have in BiGG, VMH, KEGG or MetaCyc, so a group may be only a fragment of its pathway.
The model names genes by KEGG entries, such as spn:SP_1186. These are probably homologs, not this organism's own genes.

1. Protein-N(pai)-phosphohistidine:sugar N(pai)-phosphotransferase (rxn15459_c), EC 2.7.1.69
   beta-Lactose + Protein N-pros-phosphohistidine <-> Lactose-6-phosphate + Protein histidine  (cytosol)
   Genes: spn:SP_1186 or ecas:ECBG_02568 or spn:SP_1185 or sfq:C7J90_06165 or eft:M395_00605 or eat:EAT1b_1051 or spn:SP_0478 or slz:B5P37_02960 or sez:Sez_0459 or spn:SP_0476

2. Lactose 6-phosphate 6-phosphogalactohydrolase (rxn02332_c), EC 3.2.1.85
   H2O + Lactose-6-phosphate <-> beta-D-Glucose + 6-Phospho-D-galactose  (cytosol)
   Genes: spn:SP_1184 or spn:SP_0477

3. D-Galactose 6-phosphate ketol-isomerase (rxn02318_c), EC 5.3.1.26
   6-Phospho-D-galactose <-> D-Tagatose 6-phosphate  (cytosol)
   Genes: spn:SP_1192 or spn:SP_1193

4. ATP:D-tagatose-6-phosphate 1-phosphotransferase (rxn33087_c), EC 2.7.1.11, 2.7.1.144, 2.7.1.56
   ATP + D-Tagatose 6-phosphate <-> ADP + H+ + D-Tagatose 1,6-biphosphate  (cytosol)
   Genes: spn:SP_1191 or spn:SP_0896

5. D-Tagatose 1,6-Bisphosphate D-Glyceraldehyde-3-Phosphate-Lyase (Glycerone-Phosphate-Forming) (rxn00787_c), EC 4.1.2.40
   D-Tagatose 1,6-biphosphate <-> Glycerone-phosphate + Glyceraldehyde3-phosphate  (cytosol)
   Genes: sus:Acid_1436 or spn:SP_1190

6. CTP:D-Tagatose 6-phosphate 1-phosphotransferase (rxn32803_c), EC 2.7.1.11
   CTP + D-Tagatose 6-phosphate <-> H+ + CDP + D-Tagatose 1,6-biphosphate  (cytosol)
   Genes: spn:SP_0896

7. ITP:D-Tagatose 6-phosphate 1-phosphotransferase (rxn32571_c), EC 2.7.1.11
   ITP + D-Tagatose 6-phosphate <-> H+ + IDP + D-Tagatose 1,6-biphosphate  (cytosol)
   Genes: spn:SP_0896

8. UTP:D-Tagatose 6-phosphate 1-phosphotransferase (rxn32492_c), EC 2.7.1.11
   UTP + D-Tagatose 6-phosphate <-> UDP + H+ + D-Tagatose 1,6-biphosphate  (cytosol)
   Genes: spn:SP_0896

9. Protein-N(pai)-phosphohistidine:sugar N(pai)-phosphotransferase (rxn06934_c), EC 2.7.1.69
   Dulcose + Protein N-pros-phosphohistidine <-> Galactitol 1-phosphate + Protein histidine  (cytosol)
   Genes: eav:EH197_02780 or ljo:LJ_0125 or tep:TepRe1_0616 or laca:LAC1533_1953

10. Protein-N(pai)-phosphohistidine:N-Acetyl-D-galactosamine N(pai)-phosphotransferase (rxn15728_c), EC 2.7.1.69
   N-Acetyl-beta-D-galactosamine + Protein N-pros-phosphohistidine <-> N-Acetyl-D-galactosamine 6-phosphate + Protein histidine  (cytosol)
   Genes: spn:SP_0321 or spn:SP_0325 or spn:SP_0323 or spn:SP_0324

11. Protein-N(Pai)-Phosphohistidine:D-Galactosamine N(Pai)-Phosphotransferase (rxn11879_c), EC 2.7.1.69
   D-Chondrosamine + Protein N-pros-phosphohistidine <-> D-Galactosamine 6-phosphate + Protein histidine  (cytosol)
   Genes: spn:SP_0321

12. Galactan Galactohydrolase (rxn07043_c), EC 3.2.1.145, 3.2.1.23
   H2O -> beta D-Galactose  (cytosol)
   Genes: stv:V470_03170 or alus:STSP2_02529 or spn:SP_0060 or spn:SP_0648 or arh:AHiyo8_44430

13. Lactose galactohydrolase (rxn35560_c), EC 3.2.1.108
   H2O + beta-Lactose <-> ALPHA-D-GLUCOSE + beta D-Galactose  (cytosol)
   Genes: stv:V470_03170 or alus:STSP2_02529 or spn:SP_0648 or lgo:JCM16774_1905

14. Melibiose Galactohydrolase (rxn15139_c), EC 3.2.1.22
   Melibiose + H2O <-> alpha-D-Galactose + ALPHA-D-GLUCOSE  (cytosol)
   Genes: spn:SP_1898

15. R06070 (rxn38342_c), EC 3.2.1.-, 3.2.1.22
   Melitose + H2O <-> Sucrose + alpha-D-Galactose  (cytosol)
   Genes: spn:SP_1898

16. Sucrose Alpha-Glucohydrolase (rxn33488_c), EC 3.2.1.10, 3.2.1.20, 3.2.1.26
   H2O + Sucrose <-> D-Fructose + ALPHA-D-GLUCOSE  (cytosol)
   Genes: spn:SP_1724 or pbp:STSP1_01651 or laci:CW733_16145 or spn:SP_1795 or tur:AT726_07565

17. Stachyose Fructohydrolase (rxn33560_c), EC 3.2.1.26
   H2O + Stachyose <-> D-Fructose + Manninotriose  (cytosol)
   Genes: spn:SP_1724 or spn:SP_1795

18. Raffinose Fructohydrolase (rxn31954_c), EC 3.2.1.26
   H2O + Melitose <-> D-Fructose + Melibiose  (cytosol)
   Genes: spn:SP_1724 or spn:SP_1795

19. Manninotriose Galactohydrolase (rxn34778_c), EC 3.2.1.22
   Manninotriose + H2O <-> Galactose + Melibiose  (cytosol)
   Genes: spn:SP_1898

20. Galactosylglycerol Galactohydrolase (rxn34772_c), EC 3.2.1.22
   Galactosylglycerol + H2O <-> Glycerol + Galactose  (cytosol)
   Genes: spn:SP_1898

21. Melibiitol Galactohydrolase (rxn34777_c), EC 3.2.1.22
   Melibiitol + H2O <-> Sorbitol + Galactose  (cytosol)
   Genes: spn:SP_1898

22. Epimelibiose Galactohydrolase (rxn34769_c), EC 3.2.1.22
   Epimelibiose + H2O <-> D-Mannose + Galactose  (cytosol)
   Genes: spn:SP_1898

23. 3-O-Alpha-D-Galactosyl-1D-Myo-Inositol Galactohydrolase (rxn34779_c), EC 3.2.1.22
   Galactinol + H2O <-> L-Inositol + Galactose  (cytosol)
   Genes: spn:SP_1898

24. ATP:D-galactose 1-phosphotransferase (rxn34770_c), EC 2.7.1.6
   ATP + Galactose <-> ADP + H+ + D-Galactose 1-phosphate  (cytosol)
   Genes: spn:SP_1853

25. UDPglucose:alpha-D-galactose-1-phosphate uridylyltransferase (rxn00701_c), EC 2.7.7.12
   D-Galactose 1-phosphate + UDP-glucose <-> UDP-galactose + Glucose-1-phosphate  (cytosol)
   Genes: spn:SP_1852 or spn:SP_1829 or efa:EF2782

26. 4-epimerase (rxn38829_c), EC 5.1.3.2
   UDP-glucose <-> UDP-galactose  (cytosol)
   Genes: spn:SP_1867 or spn:SP_1828 or smb:smi_0341 or spn:SP_1607

27. Galactose Oxidase (rxn34771_c), EC 1.1.3.9
   H2O + O2 + Galactose -> D-Galactonate + H2O2 + H+  (cytosol)
   Genes: pbh:AAW51_0804

28. R03634 (rxn38341_c), EC 3.2.1.22
   Stachyose + H2O <-> Melitose + alpha-D-Galactose  (cytosol)
   Genes: spn:SP_1898

Genes: spn:SP_1186, ecas:ECBG_02568, spn:SP_1185, sfq:C7J90_06165, eft:M395_00605, eat:EAT1b_1051, spn:SP_0478, slz:B5P37_02960, sez:Sez_0459, spn:SP_0476, stv:V470_03170, alus:STSP2_02529, spn:SP_0060, spn:SP_0648, arh:AHiyo8_44430, lgo:JCM16774_1905, eav:EH197_02780, ljo:LJ_0125, tep:TepRe1_0616, laca:LAC1533_1953, spn:SP_1898, spn:SP_1724, spn:SP_1795, pbp:STSP1_01651, laci:CW733_16145, tur:AT726_07565, spn:SP_0321, spn:SP_0325, spn:SP_0323, spn:SP_0324, spn:SP_1867, spn:SP_1828, smb:smi_0341, spn:SP_1607, spn:SP_1852, spn:SP_1829, efa:EF2782, sus:Acid_1436, spn:SP_1190, spn:SP_1192, spn:SP_1193, spn:SP_1184, spn:SP_0477, spn:SP_1853, pbh:AAW51_0804, spn:SP_1191, spn:SP_0896